Flagellar assembly - Leptospira borgpetersenii JB197
KEGG pathway lbj02040
Organism: Leptospira borgpetersenii JB197 (Prokaryotes > Bacteria > Spirochaetota > Leptospira)
Genes are placed on KEGG's reference pathway by orthology. The organism may not use every step.
Class: Cellular Processes > Cell motility

## Genes
fliE (LBJ_2751): Endoflagellar hook-basal body protein [K02408]
fliF (LBJ_1051): Endoflagellar biosynthesis/type III secretory pathway protein [K02409]
fliG-1 (LBJ_0019): Endoflagellar motor switch protein [K02410]
fliG-3 (LBJ_1052): Endoflagellar motor switch protein [K02410]
fliG-2 (LBJ_1969): Endoflagellar motor switch protein [K02410]
fliH (LBJ_1053): Endoflagellar biosynthesis/type III secretory pathway protein [K02411]
fliI (LBJ_1054): Endoflagellar biosynthesis/type III secretory pathway ATPase [K02412; EC 7.4.2.8]
fliJ (LBJ_1055): Endoflagellar biosynthesis chaperone [K02413]
fliK (LBJ_0785): Endoflagellar hook-length control protein [K02414]
fliL (LBJ_0337): Endoflagellar basal body-associated protein [K02415]
fliM (LBJ_1928): Endoflagellar motor switch protein [K02416]
fliN-1 (LBJ_1630): Endoflagellar motor switch protein [K02417]
fliN-2 (LBJ_1938): Endoflagellar motor switch protein [K02417]
fliO (LBJ_1629): Endoflagellar biogenesis protein [K02418]
fliP (LBJ_1628): Endoflagellar biosynthesis pathway protein [K02419]
fliQ (LBJ_1627): Endoflagellar biosynthesis pathway protein [K02420]
fliR (LBJ_1626): Endoflagellar biosynthesis pathway protein [K02421]
flhA (LBJ_1624): Endoflagellar biosynthesis protein [K02400]
flhB (LBJ_1625): Endoflagellar biosynthesis protein [K02401]
flgA (LBJ_1784): Endoflagellar basal body P-ring biosynthesis protein [K02386]
flgB (LBJ_2749): Endoflagellar proximal basal body rod protein [K02387]
flgC (LBJ_2750): Endoflagellar proximal basal body rod protein [K02388]
flgD (LBJ_0786): Endoflagellar hook capping protein [K02389]
flgE (LBJ_0787): Endoflagellar hook protein [K02390]
flgG-2 (LBJ_1601): Endoflagellar distal basal body rod protein [K02391]
flgG-1 (LBJ_1785): Endoflagellar distal basal body rod protein [K02392]
flgH (LBJ_1783): Endoflagellar basal body L-ring protein [K02393]
flgI (LBJ_1782): Endoflagellar basal body P-ring protein [K02394]
LBJ_1781: Cell envelope rod binding protein [K02395]
flgK (LBJ_2967): Endoflagellar hook junction protein [K02396]
flgL-2 (LBJ_2966): Endoflagellar hook-filament protein [K02397]
LBJ_0626: Endoflagellar protein [K02406]
flaB-1 (LBJ_1254): Endoflagellar filament core protein [K02406]
flgL-1 (LBJ_1259): Endoflagellar hook-filament protein [K02406]
flaB-2 (LBJ_1960): Endoflagellar filament core protein [K02406]
flaB-3 (LBJ_1961): Endoflagellar filament core protein [K02406]
fliD (LBJ_0641): Endoflagellar filament cap protein [K02407]
fliS (LBJ_1331): Endoflagellar biosynthesis chaperone [K02422]
motA-1 (LBJ_0335): Endoflagellar motor protein [K02556]
motA-2 (LBJ_2531): Endoflagellar motor protein [K02556]
motB-1 (LBJ_0336): Endoflagellar motor protein [K02557]
motB-2 (LBJ_2810): Endoflagellar motor protein [K02557]
LBJ_2106: Hypothetical protein [K02398]
rpoD (LBJ_1376): DNA-directed RNA polymerase, sigma subunit (sigma70/sigma32) [K03086]
rpoN (LBJ_1446): DNA-directed RNA polymerase sigma-54 subunit [K03092]
LBJ_1620: RNA polymerase sigma subunit [K02405]
